BF (cumbof/muODE): genome-scale metabolic model of an organism or community that the file does not name
File BF.xml.gz in the GitHub repository cumbof/muODE.
gapseq version: 2.1.0; Sequence DB version: 1.5 (Bacteria, 2026-05-29)

The model has 1981 reactions, 1643 metabolites and 625 genes. Metabolites by compartment: cytosol 1457, extracellular space 173, periplasm 13.

Subsystems (reactions, genes):
- Reactions with no subsystem: 376, 85
- Exchange and demand reactions: 171, 0
- palmitate biosynthesis II (type II fatty acid synthase): 114, 12
- stearate biosynthesis II (bacteria and plants): 114, 12
- PWY-8279: 113, 12
- stearate biosynthesis IV: 100, 11
- anteiso-branched-chain fatty acid biosynthesis: 90, 14
- odd iso-branched-chain fatty acid biosynthesis: 90, 14
- even iso-branched-chain fatty acid biosynthesis: 90, 14
- fatty acid elongation -- saturated: 88, 8
- heterolactic fermentation: 86, 19
- palmitoleate biosynthesis I (from (5Z)-dodec-5-enoate): 81, 11
- mycolate biosynthesis: 79, 12
- MUC-GLYCAN DEG: 77, 40
- glycolysis III (from glucose): 77, 15
- streptorubin B biosynthesis: 77, 8
- 8-amino-7-oxononanoate biosynthesis I: 76, 12
- gondoate biosynthesis (anaerobic): 75, 8
- oleate biosynthesis IV (anaerobic): 75, 8
- (5Z)-dodecenoate biosynthesis II: 75, 8
- (5Z)-dodecenoate biosynthesis I: 75, 8
- BIFIDOSHUNT2: 73, 16
- Bifidobacterium shunt: 72, 16
- cis-vaccenate biosynthesis: 71, 11
- 1,3-propanediol biosynthesis (engineered): 62, 9
- 8-amino-7-oxononanoate biosynthesis IV: 59, 9
- octane oxidation: 58, 4
- glycogen degradation II: 57, 6
- pyrimidine deoxyribonucleotides de novo biosynthesis I: 53, 10
- pyrimidine deoxyribonucleotides de novo biosynthesis III: 51, 9
- glycogen degradation I: 50, 6
- sucrose degradation III (sucrose invertase): 48, 6
- ethanol degradation II: 46, 4
- glycolysis I (from glucose 6-phosphate): 44, 15
- PWY-8427: 44, 4
- aromatic biogenic amine degradation (bacteria): 43, 1
- glucose and glucose-1-phosphate degradation: 42, 2
- GDP-glucose biosynthesis: 42, 2
- pyrimidine deoxyribonucleotides biosynthesis from CTP: 41, 10
- trehalose degradation IV: 41, 2
- glycolysis II (from fructose 6-phosphate): 40, 13
- palmitate biosynthesis I (type I fatty acid synthase): 40, 12
- 6-gingerol analog biosynthesis (engineered): 39, 5
- pyrimidine deoxyribonucleotides de novo biosynthesis II: 38, 6
- glycolysis IV (plant cytosol): 37, 13
- trehalose degradation II (cytosolic): 37, 1
- trehalose degradation I (low osmolarity): 37, 1
- long chain fatty acid ester synthesis (engineered): 35, 6
- formaldehyde assimilation II (assimilatory RuMP Cycle): 34, 7
- long-chain fatty acid activation: 33, 4
- wax esters biosynthesis II: 33, 4
- fatty acid salvage: 33, 4
- oleate beta-oxidation: 33, 4
- pyruvate fermentation to isobutanol (engineered): 32, 6
- UTP and CTP dephosphorylation I: 32, 6
- methylaspartate cycle: 32, 15
- TCA cycle I (prokaryotic): 32, 12
- melibiose degradation: 31, 11
- tunicamycin biosynthesis: 30, 3
- TCA cycle VII (acetate-producers): 29, 8
- inosine 5'-phosphate degradation: 28, 5
- adenosine nucleotides degradation II: 28, 3
- reductive TCA cycle I: 28, 10
- TCA cycle V (2-oxoglutarate synthase): 28, 10
- TCA cycle VI (Helicobacter): 28, 7
- 3-methylbutanol biosynthesis (engineered): 28, 8
- partial TCA cycle (obligate autotrophs): 27, 5
- methylglyoxal degradation III: 27, 4
- butanol and isobutanol biosynthesis (engineered): 26, 7
- guanosine nucleotides degradation III: 26, 3
- TCA cycle IV (2-oxoglutarate decarboxylase): 26, 6
- hypotaurine degradation: 25, 0
- limonene degradation IV (anaerobic): 25, 0
- gluconeogenesis I: 24, 17
- Calvin-Benson-Bassham cycle: 24, 8
- acetylene degradation: 23, 6
- ethanolamine utilization: 23, 6
- (S)-propane-1,2-diol degradation: 23, 7
- L-tryptophan degradation V (side chain pathway): 23, 3
- L-valine degradation II: 23, 4
- pyruvate fermentation to ethanol I: 22, 4
- pyrimidine ribonucleosides salvage I: 22, 1
- adenosine deoxyribonucleotides de novo biosynthesis II: 21, 4
- guanosine deoxyribonucleotides de novo biosynthesis II: 21, 4
- (S)-lactate fermentation to propanoate, acetate and hydrogen: 21, 19
- pyruvate fermentation to ethanol III: 21, 3
- reductive TCA cycle II: 21, 9
- FOLATE-SYN-GS1: 21, 10
- aerobic respiration I (cytochrome c): 21, 10
- tRNA charging: 21, 21
- pyruvate fermentation to ethanol II: 20, 5
- pyrimidine deoxyribonucleotide phosphorylation: 20, 4
- adenine and adenosine salvage III: 20, 4
- ethanol degradation I: 20, 3
- TCA cycle VIII (Chlamydia): 20, 13
- L-methionine biosynthesis I: 20, 7
- L-isoleucine biosynthesis II: 19, 9
- guanosine ribonucleotides de novo biosynthesis: 19, 5
- L-tyrosine degradation V (Stickland reaction): 19, 4
- pentose phosphate pathway (non-oxidative branch) II: 19, 7
- L-isoleucine biosynthesis IV: 18, 5
- NAD salvage pathway III (to nicotinamide riboside): 18, 6
- purine deoxyribonucleosides salvage: 18, 4
- guanine and guanosine salvage: 18, 4
- L-phenylalanine degradation VI (Stickland reaction): 18, 4
- phenylethylamine degradation I: 18, 1
- L-tryptophan degradation VI (via tryptamine): 18, 1
- TYR-DEG-4HPAC: 18, 1
- EXC-STARCH-N27: 17, 8
- pyrimidine deoxyribonucleotides dephosphorylation: 17, 2
- UTP and CTP de novo biosynthesis: 17, 4
- guanosine deoxyribonucleotides de novo biosynthesis I: 17, 3
- adenosine deoxyribonucleotides de novo biosynthesis: 17, 3
- Entner-Doudoroff pathway III (semi-phosphorylative): 17, 8
- PWY-8440: 17, 6
- phosphatidylethanolamine biosynthesis I: 17, 1
- L-isoleucine biosynthesis I (from threonine): 16, 4
- L-isoleucine biosynthesis III: 16, 6
- ppGpp biosynthesis: 16, 3
- PWY-8086-GS: 16, 15
- PWY-8017-2: 16, 4
- L-tryptophan degradation IV (via indole-3-lactate): 16, 4
- N10-formyl-tetrahydrofolate biosynthesis: 16, 10
- purine ribonucleosides degradation: 16, 3
- L-valine biosynthesis: 15, 4
- peptidoglycan recycling I: 15, 17
- alpha-tomatine degradation: 15, 8
- NAD phosphorylation and dephosphorylation: 15, 5
- CMP phosphorylation: 15, 3
- adenine and adenosine salvage I: 15, 3
- CDP-diacylglycerol biosynthesis I: 15, 1
- CDP-diacylglycerol biosynthesis III: 15, 1
- type I lipoteichoic acid biosynthesis (S. aureus): 15, 1
- CDP-diacylglycerol biosynthesis II: 15, 1
- D-galactose degradation I (Leloir pathway): 14, 7
- pyruvate fermentation to propanoate I: 14, 10
- incomplete reductive TCA cycle: 14, 8
- L-tyrosine biosynthesis I: 14, 4
- pentose phosphate pathway (non-oxidative branch): 14, 3
- methylerythritol phosphate pathway I: 14, 9
- methylerythritol phosphate pathway II: 14, 9
- Fe(II) oxidation: 14, 9
- NADH to cytochrome bd oxidase electron transfer I: 14, 9
- NADH to cytochrome bo oxidase electron transfer I: 14, 9
- pyridoxal 5'-phosphate biosynthesis I: 13, 8
- L-phenylalanine degradation II (anaerobic): 13, 4
- L-tyrosine degradation I: 13, 4
- PEPTIDOGLYCANSYN-PWY2: 13, 9
- muropeptide degradation: 13, 3
- xanthine and xanthosine salvage: 13, 4
- adenine and adenosine salvage V: 13, 2
- purine deoxyribonucleosides degradation I: 13, 2
- fatty acid biosynthesis initiation I: 13, 8
- 2-oxoisovalerate decarboxylation to isobutanoyl-CoA: 12, 6
- formaldehyde assimilation I (serine pathway): 12, 9
- L-phenylalanine biosynthesis I: 12, 4
- L-tyrosine degradation II: 12, 3
- 4-hydroxyphenylpyruvate biosynthesis: 12, 3
- L-tyrosine degradation IV (to 4-methylphenol): 12, 3
- sucrose degradation II (sucrose synthase): 12, 4
- sucrose degradation IV (sucrose phosphorylase): 12, 4
- salinosporamide A biosynthesis: 12, 3
- UMP biosynthesis I: 11, 7
- UMP biosynthesis II: 11, 8
- UDP-N-acetylmuramoyl-pentapeptide biosynthesis II (lysine-containing): 11, 7
- coumarins biosynthesis (engineered): 11, 4
- starch biosynthesis: 11, 4
- L-leucine biosynthesis: 11, 6
- pentose phosphate pathway (partial): 11, 2
- L-histidine biosynthesis: 11, 10
- ethylmalonyl-CoA pathway: 11, 4
- fluoroacetate and fluorothreonine biosynthesis: 11, 2
- pyruvate fermentation to (R)-acetoin I: 10, 3
- glycine cleavage: 10, 7
- purine nucleobases degradation II (anaerobic): 10, 6
- reductive glycine pathway of autotrophic CO2 fixation: 10, 6
- glyoxylate cycle: 10, 2
- indole-3-acetate biosynthesis VI (bacteria): 10, 4
- pyruvate fermentation to butanol I: 10, 5
- tetrahydrofolate biosynthesis: 10, 6
- dTDP-L-rhamnose biosynthesis: 10, 7
- 4-oxopentanoate degradation: 10, 6
- di-trans,poly-cis-undecaprenyl phosphate biosynthesis: 10, 2
- pyruvate decarboxylation to acetyl CoA: 9, 7
- 3-hydroxypropanoate cycle: 9, 13
- NAD de novo biosynthesis I (from aspartate): 9, 5
- adenine salvage: 9, 2
- 2-oxoglutarate decarboxylation to succinyl-CoA: 9, 6
- UDP-N-acetylmuramoyl-pentapeptide biosynthesis I (meso-diaminopimelate containing): 9, 7
- formaldehyde oxidation I: 9, 5
- folate transformations I: 9, 6
- D-galacturonate degradation I: 9, 4
- pyrimidine deoxyribonucleosides salvage: 9, 2
- (R)- and (S)-3-hydroxybutanoate biosynthesis (engineered): 9, 2
- PWY-8425: 9, 2
- polyhydroxybutanoate biosynthesis: 9, 2
- pyruvate fermentation to (S)-acetoin: 8, 3
- chitin degradation II (Vibrio): 8, 12
- chitin degradation III (Serratia): 8, 12
- peptidoglycan recycling II: 8, 12
- UTP and CTP dephosphorylation II: 8, 5
- NAD salvage pathway I (PNC VI cycle): 8, 5
- NAD phosphorylation and transhydrogenation: 8, 1
- flavin biosynthesis I (bacteria and plants): 8, 5
- ammonia assimilation cycle III: 8, 6
- L-arginine biosynthesis I (via L-ornithine): 8, 9
- L-arginine biosynthesis II (acetyl cycle): 8, 9
- L-arginine biosynthesis III (via N-acetyl-L-citrulline): 8, 9
- L-glutamate degradation II: 8, 5
- L-lysine biosynthesis I: 8, 11
- L-lysine biosynthesis III: 8, 8
- L-lysine biosynthesis VI: 8, 10
- ARGSYN-SUCC-PWY: 8, 8
- UMP biosynthesis III: 8, 7
- UDP-N-acetylmuramoyl-pentapeptide biosynthesis III (meso-diaminopimelate containing): 8, 6
- TRPSYN-PWY2: 8, 7
- GDP-mannose biosynthesis: 8, 4
- uracil degradation I (reductive): 8, 2
- thymine degradation: 8, 2
- 4-deoxy-L-threo-hex-4-enopyranuronate degradation: 8, 5
- LNT-DEGRADATION: 8, 9
- beta-D-glucuronide and D-glucuronate degradation: 8, 5
- pyruvate fermentation to (R)-acetoin II: 7, 2
- NAD salvage pathway II (PNC IV cycle): 7, 5
- guanine and guanosine salvage II: 7, 2
- D-xylose degradation I: 7, 2
- L-threonine degradation I: 7, 5
- L-aspartate degradation I: 7, 3
- L-aspartate biosynthesis: 7, 3
- sulfolactate degradation III: 7, 3
- (R)-cysteate degradation: 7, 3
- L-lysine biosynthesis II: 7, 8
- THRBIOSYN-GS: 7, 4
- L-tryptophan biosynthesis: 7, 7
- chitin derivatives degradation: 7, 4
- 1,5-anhydrofructose degradation: 7, 3
- L-cysteine degradation II: 7, 5
- S-(6-hydroxy-4-methylhexan-4-yl)-L-cysteinylglycine degradation: 7, 5
- folate polyglutamylation: 7, 3
- CDP-6-deoxy-D-gulose biosynthesis: 7, 3
- glycogen biosynthesis I (from ADP-D-Glucose): 7, 2
- glycogen biosynthesis III (from alpha-maltose 1-phosphate): 7, 2
- L-leucine degradation I: 7, 5
- D-arabinose degradation I: 7, 4
- lipid IVA biosynthesis: 7, 6
- succinate to cytochrome bo oxidase electron transfer: 7, 1
- NADH to fumarate electron transfer: 7, 1
- succinate to cytochrome bd oxidase electron transfer: 7, 1
- hydrogen to fumarate electron transfer: 7, 1
- glycerol-3-phosphate to fumarate electron transfer: 7, 1
- succinate to chytochrome c oxidase via cytochrome c6: 7, 1
- succinate to cytochrome c oxidase via plastocyanin: 7, 1
- succinate to plastoquinol oxidase: 7, 1
- PWY-8148: 6, 1
- NAD biosynthesis from 2-amino-3-carboxymuconate semialdehyde: 6, 3
- NAD de novo biosynthesis IV (anaerobic): 6, 4
- NAD de novo biosynthesis III: 6, 4
- S-adenosyl-L-methionine cycle II: 6, 3
- lactate fermentation to acetate, CO2 and hydrogen (Desulfovibrionales): 6, 6
- L-isoleucine biosynthesis V: 6, 2
- L-asparagine biosynthesis III (tRNA-dependent): 6, 3
- L-alanine degradation I: 6, 3
- ansatrienin biosynthesis: 6, 3
- PWY-8072: 6, 3
- 6-hydroxymethyl-dihydropterin diphosphate biosynthesis I: 6, 1
- L-lysine degradation V: 6, 5
- L-cysteine biosynthesis I: 6, 6
- photorespiration II: 6, 6
- beta-(1,4)-mannan degradation: 6, 2
- L-cysteine biosynthesis III (from L-homocysteine): 6, 5
- pentose phosphate pathway (oxidative branch) I: 6, 3
- streptomycin biosynthesis: 6, 2
- D-fructuronate degradation: 6, 4
- 3,6-anhydro-alpha-L-galactopyranose degradation: 6, 4
- L-isoleucine degradation I: 6, 3
- L-valine degradation I: 6, 3
- lactose degradation III: 6, 8
- N-acetylneuraminate and N-acetylmannosamine degradation II: 6, 4
- phosphopantothenate biosynthesis I: 6, 3
- ethylene glycol degradation: 6, 1
- 4-coumarate degradation (anaerobic): 6, 2
- 4-coumarate degradation (aerobic): 6, 2
- trans-caffeate degradation (aerobic): 6, 2
- pyrimidine deoxyribonucleosides degradation: 6, 2
- inulin degradation: 6, 3
- lipid IVA biosynthesis (P. putida): 6, 6
- lipid IVA biosynthesis (P. gingivalis): 6, 6
- lipid IVA biosynthesis (generic): 6, 6
- lipid IVA biosynthesis (Vibrio cholerae serogroup O1 El Tor): 6, 6
- lipid IVA biosynthesis (H. pylori): 6, 6
- thiazole component of thiamine diphosphate biosynthesis I: 6, 6
- THIAZOLE-SYN-GS1: 6, 6
- acyl-[acyl-carrier protein] thioesterase pathway: 6, 3
- palmitoleate biosynthesis II (plants and bacteria): 6, 3
- bacterial bioluminescence: 6, 3
- mycobacterial sulfolipid biosynthesis: 6, 3
- superoxide radicals degradation: 5, 2
- phosphate acquisition: 5, 4
- adenosine ribonucleotides de novo biosynthesis: 5, 3
- coenzyme A biosynthesis I (prokaryotic): 5, 3
- glyoxylate assimilation: 5, 8
- 2'-deoxy-alpha-D-ribose 1-phosphate degradation: 5, 1
- L-glutamate biosynthesis I: 5, 5
- glutaminyl-tRNAgln biosynthesis via transamidation: 5, 3
- pyridoxal 5'-phosphate salvage I: 5, 1
- erythro-tetrahydrobiopterin biosynthesis I: 5, 1
- preQ0 biosynthesis: 5, 1
- threo-tetrahydrobiopterin biosynthesis: 5, 1
- 6-hydroxymethyl-dihydropterin diphosphate biosynthesis IV (Plasmodium): 5, 1
- tetrahydromonapterin biosynthesis: 5, 1
- L-ornithine degradation II (Stickland reaction): 5, 3
- vancomycin resistance II: 5, 3
- staphyloferrin A biosynthesis: 5, 3
- staphylopine biosynthesis: 5, 3
- PWY-8140: 5, 3
- L-cysteine biosynthesis VII (from S-sulfo-L-cysteine): 5, 3
- L-methionine degradation II: 5, 6
- ethylene glycol biosynthesis (engineered): 5, 4
- erythritol biosynthesis I: 5, 4
- UDP-alpha-D-glucose biosynthesis I: 5, 1
- glucosylglycerol biosynthesis: 5, 1
- diethylphosphate degradation: 5, 4
- Entner-Doudoroff shunt: 5, 3
- sedoheptulose bisphosphate bypass: 5, 4
- pyrimidine ribonucleosides salvage II: 5, 1
- IMPSYN-HIGH-HCO3: 5, 3
- inosine-5'-phosphate biosynthesis I: 5, 3
- L-threonine degradation III (to methylglyoxal): 5, 2
- thiamine salvage IV (yeast): 5, 6
- 2-carboxy-1,4-naphthoquinol biosynthesis: 5, 3
- lipid IVA biosynthesis (2,3-diamino-2,3-dideoxy-D-glucopyranose-containing): 5, 5
- thiazole component of thiamine diphosphate biosynthesis II: 5, 5
- mycobactin biosynthesis: 5, 4
- peptidoglycan maturation (meso-diaminopimelate containing): 5, 2
- PWY2: 4, 1
- poly(ribitol phosphate) wall teichoic acid biosynthesis I (B. subtilis): 4, 5
- poly(ribitol phosphate) wall teichoic acid biosynthesis II (S. aureus): 4, 5
- poly(3-O-beta-D-glucopyranosyl-N-acetylgalactosamine 1-phosphate) wall teichoic acid biosynthesis: 4, 5
- poly(glycerol phosphate) wall teichoic acid biosynthesis: 4, 5
- urea cycle: 4, 5
- L-methionine degradation I (to L-homocysteine): 4, 2
- S-adenosyl-L-methionine salvage I: 4, 2
- PWY-6151-GS: 4, 2
- adenine and adenosine salvage II: 4, 1
- (aminomethyl)phosphonate degradation: 4, 1
- glyphosate degradation III: 4, 1
- pyruvate fermentation to acetate II: 4, 7
- methylgallate degradation: 4, 3
- protocatechuate degradation I (meta-cleavage pathway): 4, 3
- 2-aminoethylphosphonate degradation I: 4, 3
- L-threonine degradation IV: 4, 1
- L-lysine fermentation to acetate and butanoate: 4, 4
- gallate degradation III (anaerobic): 4, 4
- cis-genanyl-CoA degradation: 4, 4
- ammonia assimilation cycle II: 4, 4
- L-aspartate degradation II (aerobic): 4, 3
- L-aspartate degradation III (anaerobic): 4, 3
- L-asparagine degradation I: 4, 2
- L-glutamine degradation I: 4, 2
- L-ornithine biosynthesis I: 4, 5
- mycolyl-arabinogalactan-peptidoglycan complex biosynthesis: 4, 3
- purine nucleobases degradation I (anaerobic): 4, 4
- UDP-N-acetyl-alpha-D-mannosaminouronate biosynthesis: 4, 4
- toxoflavin biosynthesis: 4, 2
- itaconate degradation: 4, 2
- L-homoserine biosynthesis: 4, 3
- sulfate activation for sulfonation: 4, 3
- PWY1ZNC-1: 4, 3
- SO4ASSIM-PWY2: 4, 3
- L-arginine biosynthesis IV (archaebacteria): 4, 5
- L-serine biosynthesis I: 4, 2
- L-homocysteine biosynthesis: 4, 6
- dimethyl sulfide biosynthesis from methionine: 4, 6
- N-acetylglucosamine degradation I: 4, 3
- sucrose biosynthesis III: 4, 2
- UDP-N-acetyl-D-glucosamine biosynthesis I: 4, 2
- propanoyl CoA degradation I: 4, 5
- conversion of succinate to propanoate: 4, 10
- GDP-L-fucose biosynthesis I (from GDP-D-mannose): 4, 2
- 2-methylcitrate cycle II: 4, 2
- 2-methylcitrate cycle I: 4, 2
- CDP-4-dehydro-3,6-dideoxy-D-glucose biosynthesis: 4, 3
- 4-hydroxy-2(1H)-quinolone biosynthesis: 4, 2
- pectin degradation II: 4, 1
- maltose degradation: 4, 1
- tetrahydrofolate biosynthesis II: 4, 2
- pyruvate fermentation to butanoate: 4, 2
- FUCDEGRA-NP: 4, 1
- L-lactaldehyde degradation (anaerobic): 4, 1
- pyrimidine ribonucleosides degradation: 4, 2
- heparin degradation: 4, 6
- heparan sulfate degradation: 4, 6
- kojibiose degradation: 4, 1
- ursodeoxycholate biosynthesis (bacteria): 4, 1
- PWY-8254: 4, 1
- heptadecane biosynthesis: 4, 1
- alkane biosynthesis I: 4, 1
- pyruvate fermentation to acetoin III: 3, 2
- oleandomycin activation/inactivation: 3, 11
- ATP biosynthesis: 3, 3
- ethylene biosynthesis III (microbes): 3, 2
- polyphosphate metabolism: 3, 2
- reductive monocarboxylic acid cycle: 3, 1
- acetate and ATP formation from acetyl-CoA I: 3, 3
- tetracenomycin C biosynthesis: 3, 7
- curacin A biosynthesis: 3, 7
- PWY-8328: 3, 1
- acetate conversion to acetyl-CoA: 3, 1
- L-proline biosynthesis I: 3, 2
- L-glutamine biosynthesis I: 3, 1
- L-glutamate degradation IX (via 4-aminobutanoate): 3, 3
- nicotine degradation I (pyridine pathway): 3, 1
- S-methyl-5-thio-alpha-D-ribose 1-phosphate degradation I: 3, 1
- L-lysine biosynthesis V: 3, 5
- UDP-alpha-D-galactose biosynthesis: 3, 2
- L-threonine degradation II: 3, 5
- Salmonella enterica serotype O:54 O antigen biosynthesis: 3, 2
- Escherichia coli serotype O:85/Salmonella enterica serotype O:17 O antigen biosynthesis: 3, 2
- Escherichia coli serotype O:1B/Salmonella enterica serotype O:42 O antigen biosynthesis: 3, 2
- dipicolinate biosynthesis: 3, 5
- L-arginine degradation IV (arginine decarboxylase/agmatine deiminase pathway): 3, 3
- putrescine biosynthesis II: 3, 3
- S-methyl-5-thio-alpha-D-ribose 1-phosphate degradation II: 3, 5
- S-methyl-5-thio-alpha-D-ribose 1-phosphate degradation III: 3, 5
- 2-aminoethylphosphonate biosynthesis: 3, 3
- trans-cinnamoyl-CoA biosynthesis: 3, 2
- D-sorbitol degradation I: 3, 1
- sucrose degradation VII (sucrose 3-dehydrogenase): 3, 1
- sucrose degradation I (sucrose phosphotransferase): 3, 1
- beta-1,4-D-mannosyl-N-acetyl-D-glucosamine degradation: 3, 1
- PWY3O-1743: 3, 1
- L-lysine degradation X: 3, 1
- L-lysine degradation I: 3, 1
- beta-alanine biosynthesis II: 3, 1
- acrylate degradation II: 3, 1
- reductive acetyl coenzyme A pathway I (homoacetogenic bacteria): 3, 2
- LWP-GS: 3, 2
- formate assimilation into 5,10-methylenetetrahydrofolate: 3, 2
- glycine betaine degradation I: 3, 1
- glycine betaine degradation III: 3, 1
- D-glucosaminate degradation: 3, 2
- pyrimidine ribonucleosides salvage III: 3, 1
- L-alanine biosynthesis I: 3, 1
- L-leucine degradation IV (Stickland reaction): 3, 1
- L-valine degradation III (oxidative Stickland reaction): 3, 1
- PWY-8184: 3, 1
- L-leucine degradation V (oxidative Stickland reaction): 3, 1
- L-histidine degradation I: 3, 3
- L-histidine degradation II: 3, 3
- L-threonine biosynthesis: 3, 1
- D-arabinose degradation II: 3, 1
- chorismate biosynthesis from 3-dehydroquinate: 3, 3
- L-tyrosine biosynthesis II: 3, 4
- L-phenylalanine biosynthesis II: 3, 4
- L-tyrosine biosynthesis III: 3, 4
- N-acetylneuraminate and N-acetylmannosamine degradation I: 3, 2
- N-acetyl-D-galactosamine degradation: 3, 4
- D-galactosamine and N-acetyl-D-galactosamine degradation: 3, 4
- thiamine diphosphate biosynthesis III (Staphylococcus): 3, 5
- fucose degradation: 3, 4
- dTDP-4-O-demethyl-beta-L-noviose biosynthesis: 3, 5
- dTDP-N-acetylthomosamine biosynthesis: 3, 7
- dTDP-3-acetamido-3,6-dideoxy-alpha-D-glucose biosynthesis: 3, 6
- dTDP-alpha-D-mycaminose biosynthesis: 3, 6
- dTDP-L-daunosamine biosynthesis: 3, 5
- dTDP-sibirosamine biosynthesis: 3, 5
- 2,5-xylenol and 3,5-xylenol degradation: 3, 3
- biotin biosynthesis from 8-amino-7-oxononanoate I: 3, 2
- 2FLHYD: 3, 6
- 4-amino-2-methyl-5-diphosphomethylpyrimidine biosynthesis: 3, 2
- adenosylcobinamide-GDP biosynthesis from cobyrinate a,c-diamide: 3, 2
- cob(II)yrinate a,c-diamide biosynthesis II (late cobalt incorporation): 3, 5
- nitrate reduction IV (dissimilatory): 3, 1
- formate to nitrite electron transfer: 3, 1
- cob(II)yrinate a,c-diamide biosynthesis I (early cobalt insertion): 3, 2
- menaquinol-8 biosynthesis: 3, 1
- menaquinol-7 biosynthesis: 3, 1
- menaquinol-9 biosynthesis: 3, 1
- menaquinol-6 biosynthesis: 3, 1
- menaquinol-10 biosynthesis: 3, 1
- menaquinol-11 biosynthesis: 3, 1
- menaquinol-12 biosynthesis: 3, 1
- menaquinol-13 biosynthesis: 3, 1
- menaquinol-4 biosynthesis I: 3, 1
- thioredoxin pathway: 3, 1
- biotin-carboxyl carrier protein assembly: 3, 2
- mupirocin biosynthesis: 3, 5
- glutathione-glutaredoxin redox reactions: 3, 0
- NA-F0F1ATPSYN: 2, 3
- PI-ABC-TRANS: 2, 5
- molybdenum cofactor biosynthesis: 2, 3
- arsenate detoxification I: 2, 5
- PWY-8421: 2, 4
- PWY-8422: 2, 4
- PWY-8423: 2, 4
- PWY2B4Q-9: 2, 4
- glutathione-peroxide redox reactions: 2, 3
- NAD biosynthesis III (from nicotinamide): 2, 1
- NAD salvage pathway IV (from nicotinamide riboside): 2, 1
- flavin biosynthesis IV (mammalian): 2, 1
- S-adenosyl-L-methionine biosynthesis: 2, 1
- L-carnitine degradation III: 2, 3
- L-malate degradation II: 2, 3
- 2-hydroxypenta-2,4-dienoate degradation: 2, 0
- triethylamine degradation: 2, 0
- 2-deoxy-D-ribose degradation I: 2, 0
- sulfoacetaldehyde degradation IV: 2, 0
- acetate and ATP formation from acetyl-CoA II: 2, 1
- L-alanine degradation II (to D-lactate): 2, 3
- L-glutamate biosynthesis II: 2, 3
- L-glutamate degradation V (via hydroxyglutarate): 2, 3
- 4-aminobutanoate degradation V: 2, 3
- L-glutamate degradation X: 2, 3
- L-glutamate degradation XI (reductive Stickland reaction): 2, 3
- L-arabinose degradation III: 2, 1
- teichuronic acid biosynthesis (B. subtilis 168): 2, 5
- glycine degradation (Stickland reaction): 2, 2
- adipate biosynthesis: 2, 2
- adipate degradation: 2, 2
- 6-hydroxymethyl-dihydropterin diphosphate biosynthesis III (Chlamydia): 2, 1
- ectoine biosynthesis: 2, 3
- spermidine biosynthesis II: 2, 3
- PWY-6559-2: 2, 3
- norspermidine biosynthesis: 2, 3
- grixazone biosynthesis: 2, 3
- L-methionine biosynthesis IV: 2, 3
- platensimycin biosynthesis: 2, 3
- cremeomycin biosynthesis: 2, 3
- L-asparagine biosynthesis I: 2, 2
- dissimilatory sulfate reduction I (to hydrogen sufide)): 2, 2
- sulfite oxidation III: 2, 2
- assimilatory sulfate reduction III: 2, 2
- selenate reduction: 2, 2
- assimilatory sulfate reduction II: 2, 2
- fosfomycin biosynthesis: 2, 1
- phosphinothricin tripeptide biosynthesis: 2, 1
- dehydrophos biosynthesis: 2, 1
- rhizocticin A and B biosynthesis: 2, 1
- phosalacine biosynthesis: 2, 1
- PWY-8067: 2, 1
- pyruvate fermentation to lactate: 2, 1
- D-xylose degradation IV: 2, 1
- glycine biosynthesis IV: 2, 1
- D-mannose degradation I: 2, 0
- urea degradation I: 2, 1
- crotonyl-CoA/ethylmalonyl-CoA/hydroxybutyryl-CoA cycle (engineered): 2, 2
- putrescine degradation I: 2, 0
- putrescine degradation IV: 2, 0
- putrescine degradation V: 2, 0
- glycine biosynthesis I: 2, 1
- anthranilate degradation III (anaerobic): 2, 1
- anthranilate degradation II (aerobic): 2, 1
- 2-heptyl-3-hydroxy-4(1H)-quinolone biosynthesis: 2, 1
- aurachin RE biosynthesis: 2, 1
- aurachin A, B, C and D biosynthesis: 2, 1
- PRPP biosynthesis: 2, 1
- RIB5PISOM-RXN-PWY: 2, 0
- GAPDHSYNEC-RXN-PWY: 2, 1
- D-galactonate degradation: 2, 1
- mevalonate pathway II (archaea): 2, 0
- mono-trans, poly-cis decaprenyl phosphate biosynthesis: 2, 0
- bisabolene biosynthesis (engineered): 2, 0
- isoprene biosynthesis II (engineered): 2, 0
- mevalonate pathway I: 2, 0
- pyruvate fermentation to butanol II (engineered): 2, 2
- formaldehyde oxidation VII (THF pathway): 2, 1
- S-methyl-5'-thioadenosine degradation II: 2, 1
- 5'-deoxyadenosine degradation I: 2, 1
- lactate biosynthesis (archaea): 2, 2
- alginate degradation: 2, 1
- 2-deoxy-D-glucose 6-phosphate degradation: 2, 2
- trehalose degradation VI (periplasmic): 2, 3
- 4-aminobenzoate biosynthesis: 2, 3
- L-idonate degradation: 2, 1
- L-rhamnose degradation I: 2, 1
- dTDP-D-forosamine biosynthesis: 2, 5
- dTDP-D-desosamine biosynthesis: 2, 5
- dTDP-3-acetamido-alpha-D-fucose biosynthesis: 2, 5
- dTDP-D-olivose, dTDP-D-oliose and dTDP-D-mycarose biosynthesis: 2, 5
- dTDP-L-olivose biosynthesis: 2, 5
- dTDP-L-mycarose biosynthesis: 2, 5
- dTDP-L-megosamine biosynthesis: 2, 5
- dTDP-D-beta-fucofuranose biosynthesis: 2, 5
- dTDP-N-acetylviosamine biosynthesis: 2, 5
- dTDP-6-deoxy-alpha-D-allose biosynthesis: 2, 5
- dTDP-beta-L-4-epi-vancosamine biosynthesis: 2, 5
- dTDP-beta-L-digitoxose biosynthesis: 2, 5
- dTDP-D-ravidosamine and dTDP-4-acetyl-D-ravidosamine biosynthesis: 2, 5
- glycerol degradation III: 2, 1
- 1,2-propanediol biosynthesis from lactate (engineered): 2, 3
- m-cresol degradation: 2, 1
- 1,3-dimethylbenzene degradation to 3-methylbenzoate: 2, 1
- 1,4-dimethylbenzene degradation to 4-methylbenzoate: 2, 1
- 3-chlorotoluene degradation II: 2, 1
- toluene degradation to benzoate: 2, 1
- L-arginine degradation VIII (arginine oxidase pathway): 2, 1
- L-arginine degradation IX (arginine:pyruvate transaminase pathway): 2, 1
- biotin biosynthesis from 8-amino-7-oxononanoate II: 2, 2
- biotin biosynthesis from 8-amino-7-oxononanoate III: 2, 2
- 8-amino-7-oxononanoate biosynthesis III: 2, 5
- thiamine diphosphate biosynthesis II (Bacillus): 2, 1
- thiamine diphosphate biosynthesis I (E. coli): 2, 1
- hydroxymethylpyrimidine salvage: 2, 1
- tetrahydromethanopterin biosynthesis: 2, 1
- 5-aminoimidazole ribonucleotide biosynthesis II: 2, 2
- adenosylcobalamin biosynthesis from adenosylcobinamide-GDP I: 2, 1
- adeninyl adenosylcobamide biosynthesis from adenosylcobinamide-GDP: 2, 1
- 2-methyladeninyl adenosylcobamide biosynthesis from adenosylcobinamide-GDP: 2, 1
- 5-methoxy-6-methylbenzimidazolyl adenosylcobamide biosynthesis from adenosylcobinamide-GDP: 2, 1
- 5-methoxybenzimidazolyl adenosylcobamide biosynthesis from adenosylcobinamide-GDP: 2, 1
- 5-methylbenzimidazolyl adenosylcobamide biosynthesis from adenosylcobinamide-GDP: 2, 1
- 5-hydroxybenzimidazolyl adenosylcobamide biosynthesis from adenosylcobinamide-GDP: 2, 1
- benzimidazolyl adenosylcobamide biosynthesis from adenosylcobinamide-GDP: 2, 1
- Kdo transfer to lipid IVA I: 2, 0
- Kdo transfer to lipid IVA (P. putida): 2, 0
- Kdo transfer to lipid IVA (P. gingivalis): 2, 0
- Kdo transfer to lipid IVA (generic): 2, 0
- Kdo transfer to lipid IVA (Brucella): 2, 0
- Kdo transfer to lipid IVA (H. pylori): 2, 0
- benzoyl-CoA degradation III (anaerobic): 2, 3
- mycothiol oxidation: 2, 1
- adenosylcobinamideGDP salvage from cobinamide II: 2, 1
- candicidin biosynthesis: 2, 0
- MQL6-NADH-OXIDO: 2, 1
- polymyxin resistance: 2, 2
- NADH repair (prokaryotes): 2, 1
- NADPH repair (prokaryotes): 2, 1
- succinate fermentation to butanoate: 2, 2
- molybdopterin biosynthesis: 2, 1
- [2Fe-2S] iron-sulfur cluster biosynthesis: 2, 1
- tRNA-uridine 2-thiolation and selenation (bacteria): 2, 1
- bis(guanylyl molybdopterin) cofactor sulfurylation: 2, 1
- cytidylyl molybdenum cofactor sulfurylation: 2, 1
- L-alanine biosynthesis III: 2, 1
- INULIN-DEGRADATION: 2, 53
- glycolate and glyoxylate degradation I: 1, 1
- arsenate detoxification III (mycothiol): 1, 3
- arsenate detoxification II: 1, 3
- roxarsone degradation I: 1, 3
- cyanate degradation: 1, 5
- H2CO3-ANHYDRASE: 1, 5
- CO2 fixation into oxaloacetate (anaplerotic): 1, 5
- guadinomine B biosynthesis: 1, 2
- sulfoacetaldehyde degradation I: 1, 1
- sulfolactate degradation II: 1, 1
- L-glutamate degradation I: 1, 2
- ethene biosynthesis IV (engineered): 1, 2
- L-glutamine degradation II: 1, 3
- L-glutamate biosynthesis III: 1, 3
- trans-4-hydroxy-L-proline degradation II: 1, 0
- D-galacturonate degradation II: 1, 0
- D-galactarate degradation II: 1, 0
- D-glucarate degradation II: 1, 0
- D-glucuronate degradation II: 1, 0
- L-lyxonate degradation: 1, 0
- D-xylose degradation V: 1, 0
- coenzyme B biosynthesis: 1, 1
- FeMo cofactor biosynthesis: 1, 1
- oxalate degradation IV: 1, 2
- UDP-alpha-D-glucuronate biosynthesis (from UDP-glucose): 1, 3
- glycine biosynthesis III: 1, 5
- L-alanine degradation IV: 1, 1
- CMP-N-acetylneuraminate biosynthesis II (bacteria): 1, 1
- UDP-N-acetyl-D-galactosamine biosynthesis I: 1, 2
- UDP-2,3-diacetamido-2,3-dideoxy-alpha-D-mannuronate biosynthesis: 1, 1
- UDP-N-acetyl-alpha-D-galactosaminuronate biosynthesis: 1, 1
- L-asparagine biosynthesis II: 1, 2
- PWY-8402: 1, 1
- beta-alanine biosynthesis III: 1, 2
- PWY-8419: 1, 2
- 5,6-dimethylbenzimidazole biosynthesis I (aerobic): 1, 1
- roseoflavin biosynthesis: 1, 1
- putrescine biosynthesis I: 1, 1
- spermidine biosynthesis III: 1, 1
- arginine dependent acid resistance: 1, 1
- L-arginine degradation III (arginine decarboxylase/agmatinase pathway): 1, 1
- D-cycloserine biosynthesis: 1, 1
- FR-900098 and FR-33289 antibiotics biosynthesis: 1, 1
- L-homophenylalanine biosynthesis: 1, 3
- vancomycin resistance I: 1, 1
- PWY-8274: 1, 1
- jadomycin biosynthesis: 1, 6
- alginate biosynthesis II (bacterial): 1, 3
- GDP-D-rhamnose biosynthesis: 1, 1
- GDP-6-deoxy-D-talose biosynthesis: 1, 1
- GDP-D-perosamine biosynthesis: 1, 1
- GDP-L-colitose biosynthesis: 1, 1
- GDP-mycosamine biosynthesis: 1, 1
- PWY-8225: 1, 1
- GDP-N-formyl-alpha-D-perosamine biosynthesis: 1, 1
- L-cysteine degradation III: 1, 3
- PWY3: 1, 2
- pyrimidine nucleobases salvage I: 1, 1
- cytidine-5'-diphosphate-glycerol biosynthesis: 1, 3
- L-glucose degradation: 1, 0
- histamine biosynthesis: 1, 1
- CMP-2-keto-3-deoxy-D-glycero-D-galacto-nononate biosynthesis: 1, 1
- UDP-alpha-D-galacturonate biosynthesis I (from UDP-D-glucuronate): 1, 2
- L-rhamnose degradation II: 1, 0
- L-lactaldehyde degradation (aerobic): 1, 0
- aminopropanol phosphate biosynthesis II: 1, 1
- UDP-beta-L-arabinose biosynthesis I (from UDP-alpha-D-xylose): 1, 1
- acinetobactin biosynthesis: 1, 1
- anguibactin biosynthesis: 1, 1
- vanchrobactin biosynthesis: 1, 1
- myxochelin A and B biosynthesis: 1, 1
- D-arabitol degradation: 1, 1
- xylitol degradation: 1, 1
- tetrahydrofolate salvage from 5,10-methenyltetrahydrofolate: 1, 1
- taurine biosynthesis I: 1, 2
- vitamin B6 degradation: 1, 1
- bacilysin biosynthesis: 1, 1
- chloramphenicol biosynthesis: 1, 2
- 3-dimethylallyl-4-hydroxybenzoate biosynthesis: 1, 1
- ferulate degradation: 1, 2
- L-lysine degradation IV: 1, 1
- L-arabinose degradation V: 1, 1
- phenylacetate degradation II (anaerobic): 1, 2
- phenylacetate degradation I (aerobic): 1, 2
- trehalose degradation III: 1, 0
- phenylmercury acetate degradation: 1, 3
- 5-hydroxymethylfurfural degradation: 1, 1
- furfural degradation: 1, 1
- 3-dehydroquinate biosynthesis I: 1, 1
- 8-amino-7-oxononanoate biosynthesis II: 1, 4
- galactitol degradation: 1, 2
- lactose and galactose degradation I: 1, 2
- fructose degradation: 1, 2
- CMP-3-deoxy-D-manno-octulosonate biosynthesis: 1, 1
- CMP-8-amino-3,8-dideoxy-D-manno-octulosonate biosynthesis: 1, 1
- 4-nitrotoluene degradation I: 1, 0
- p-cymene degradation to p-cumate: 1, 0
- (-)-dehydrodiconiferyl alcohol degradation: 1, 0
- chondroitin sulfate degradation I (bacterial): 1, 1
- 5-aminoimidazole ribonucleotide biosynthesis I: 1, 1
- 2-aminoethylphosphonate degradation II: 1, 2
- L-arginine degradation II (AST pathway): 1, 2
- CDP-tyvelose biosynthesis: 1, 1
- UDP-N,N'-diacetylbacillosamine biosynthesis: 1, 1
- CMP-diacetamido-8-epilegionaminic acid biosynthesis: 1, 1
- biosynthesis of Lewis epitopes (H. pylori): 1, 1
- Kdo transfer to lipid IVA II: 1, 0
- Kdo transfer to lipid IVA (Vibrio cholerae serogroup O1 El Tor): 1, 0
- lactose degradation II: 1, 11
- gamma-hexachlorocyclohexane degradation: 1, 1
- 1,2-dichloroethane degradation: 1, 0
- ethylbenzene degradation (anaerobic): 1, 1
- 4-aminobenzoate biosynthesis II: 1, 1
- PYR-TO-BUT-NADPH: 1, 2
- heme b biosynthesis II (oxygen-independent): 1, 1
- 3,8-divinyl-chlorophyllide a biosynthesis II (anaerobic): 1, 1
- thiosulfate oxidation II (via tetrathionate): 1, 1
- bryostatin biosynthesis: 1, 4
- pederin biosynthesis: 1, 4
- PWY-8438: 1, 4
- arsenate detoxification III: 1, 1
- pyruvate fermentation to acetone: 1, 0
- pyruvate fermentation to hexanol (engineered): 1, 0
- isopropanol biosynthesis (engineered): 1, 0
- PWY-8189: 1, 0
- PWY-8275: 1, 0
- PYR-ACCOA-FROX: 1, 0
- very long chain fatty acid biosynthesis I: 1, 0
- NADH to cytochrome bo oxidase electron transfer II: 1, 9
- NADH to cytochrome bd oxidase electron transfer II: 1, 9
- nitrate reduction VIIIb (dissimilatory): 1, 9
- L-selenocysteine biosynthesis I (bacteria): 1, 1
- queuosine biosynthesis: 1, 1
- queuosine biosynthesis II (queuine salvage): 1, 1
- queuosine biosynthesis III (queuosine salvage): 1, 1
- tetrapyrrole biosynthesis I (from glutamate): 1, 1
- cardiolipin biosynthesis I: 1, 1
- lipoate biosynthesis and incorporation III (Bacillus): 1, 1
- lipoate biosynthesis and incorporation I: 1, 1
- nitrogen fixation I (ferredoxin): 1, 1
- nitrogen fixation II (flavodoxin): 1, 1
- creatinine degradation III: 1, 2
- malonate degradation I (biotin-independent): 1, 0
- pyruvate to cytochrome bo oxidase electron transfer: 1, 1
- pyruvate to cytochrome bd oxidase electron transfer: 1, 1
- acetoin degradation: 1, 1
- glycine betaine biosynthesis II (Gram-positive bacteria): 1, 1
- L-arginine degradation VII (arginase 3 pathway): 1, 1
- L-ornithine degradation I (L-proline biosynthesis): 1, 1
- L-proline biosynthesis II (from arginine): 1, 1
- L-malate degradation I: 1, 1
- taurine biosynthesis II: 1, 1
- L-ascorbate biosynthesis VI (engineered pathway): 1, 1
- dimethylsulfoniopropanoate biosynthesis III (algae and phytoplankton): 1, 1
- PWY-8120: 1, 1
- uracil degradation III: 1, 1
- acetate formation from acetyl-CoA (succinate): 1, 1
- choline degradation III: 1, 1
- 5,6-dimethylbenzimidazole biosynthesis II (anaerobic): 1, 1
- PWY-8095: 1, 1
- PWY-8096: 1, 1
- PWY-8097: 1, 1
- PWY-8431: 1, 0
- D-serine degradation: 1, 0
- L-serine degradation: 1, 0
- L-tryptophan degradation II (via pyruvate): 1, 0
- NADP-RED-FD-NADH: 1, 1
- NA-TRANSLOCATING-RNF: 1, 5
- (1,4)-beta-D-xylan degradation: 1, 3

Biomass reaction Bacterial Gram-negative biomass reaction: 34.9229 H2O + 0.00338811 TPP + 40.1655 ATP + 0.00338811 NAD + 0.00729445 Fe2+ + 0.00729445 fe3 + 0.00338811 GSH + 0.00338811 NADP + 0.00338811 CoA + 0.136423 UTP + 0.00338811 FAD + 0.145888 L-Methionine + 0.00338811 S-Adenosyl-L-methionine + 0.249808 L-Glutamate + 0.249808 L-Glutamine + 0.00338811 Pyridoxal phosphate + 0.203372 GTP + 0.228824 L-Aspartate + 0.487625 L-Alanine + 0.581552 Glycine + 0.325749 L-Lysine + 0.228824 L-Asparagine + 0.00729445 Sulfate + 0.00338811 Riboflavin + 0.280784 L-Arginine + 0.126318 CTP + 0.204842 L-Serine + 0.0539585 L-Tryptophan + 0.175865 L-Phenylalanine + 0.130899 L-Tyrosine + 0.240815 L-Threonine + 0.0869331 L-Cysteine + 0.00338811 Tetrahydrofolate + 0.00338811 10-Formyltetrahydrofolate + 0.00338811 5-Methyltetrahydrofolate + 0.427671 L-Leucine + 0.0246833 dATP + 0.00338811 Putrescine + 0.0899308 L-Histidine + 0.401691 L-Valine + 0.0254861 dCTP + 0.0254861 dGTP + 0.0246833 TTP + 0.275788 L-Isoleucine + 0.00729445 Co2+ + 0.013799 Bactoprenyl diphosphate + 0.00338811 Heme + 0.00729445 Mn2+ + 0.00729445 Zn2+ + 0.209839 L-Proline + 0.00338811 Spermidine + 0.00338811 ACP + 0.00729445 Ca2+ + 0.00729445 Cu2+ + 0.00729445 K+ + 0.00338811 Menaquinone 8 + 0.00338811 2-Demethylmenaquinone 8 + 0.00729445 Mg + 0.0104044 phosphatidylethanolamine dioctadecanoyl + 0.0104044 Diisoheptadecanoylphosphatidylethanolamine + 0.0104044 Dianteisoheptadecanoylphosphatidylethanolamine + 0.00729445 Cl- + 0.00338811 Calomide + 0.00338811 Siroheme + 0.0104044 Phosphatidylglycerol dioctadecanoyl + 0.0104044 Stearoylcardiolipin (B. subtilis) + 0.0104044 Diisoheptadecanoylphosphatidylglycerol + 0.0104044 Isoheptadecanoylcardiolipin (B. subtilis) + 0.0104044 Dianteisoheptadecanoylphosphatidylglycerol + 0.0104044 Anteisoheptadecanoylcardiolipin (B. subtilis) + 0.013799 core oligosaccharide lipid A + 0.013799 Peptidoglycan polymer (n subunits) => 40 H+ + 40 ADP + 39.9927 Phosphate + 0.731928 PPi + 0.00338811 Dimethylbenzimidazole + 0.00338811 apo-ACP + 0.00338811 Cobinamide + 0.013799 Peptidoglycan polymer (n-1 subunits) + Biomass